# Pyruvate metabolism - Helicobacter pylori OK113
KEGG pathway hpyo00620
Organism: Helicobacter pylori OK113 (Prokaryotes > Bacteria > Campylobacterota > Helicobacter)
Genes are placed on KEGG's reference pathway by orthology. The organism may not use every step.
Class: Metabolism > Carbohydrate metabolism

Reactions:
Pyruvate <=> Acetyl-CoA. Pyruvate + CoA + Oxidized flavodoxin <=> Acetyl-CoA + CO2 + Reduced flavodoxin (R10866, EC 1.2.8.1). Catalysed by pyruvate synthase (flavodoxin) subunit A: porA (HPOK113_1071); pyruvate synthase (flavodoxin) subunit B: porB (HPOK113_1072); pyruvate synthase (flavodoxin) subunit C: porG (HPOK113_1069).
Acetate <=> Acetyl adenylate. ATP + Acetate <=> Diphosphate + Acetyl adenylate (R00316, EC 6.2.1.1). Catalysed by acetyl-CoA synthetase: acoE (HPOK113_0409).
Acetyl adenylate <=> Acetyl-CoA. Acetyl adenylate + CoA <=> AMP + Acetyl-CoA (R00236, EC 6.2.1.1). Catalysed by acetyl-CoA synthetase: acoE.

Modules complete in this genome:
Phosphate acetyltransferase-acetate kinase pathway, acetyl-CoA => acetate (M00579)
Pyruvate oxidation, pyruvate => acetyl-CoA (M00307)
